Glucosinolate biosynthesis in an organism or community that the file does not name
Subsystem of metacyc_16_0_correct_with_REVERSE (sthiele/pyasp), a genome-scale metabolic model of an organism or community that the file does not name. It holds 11 reactions.
The model file names no subsystems; reactions are grouped by the subsystem or pathway that their identifiers have in BiGG, VMH, KEGG or MetaCyc, so a group may be only a fragment of its pathway.

1. 2-(3'-methylthio)propylmalate hydroxymutase (RXNQT-4164)
   2-(3+-methylthio)propylmalate: C8H12O5S → 3-(3+-methylthio)propylmalate: C8H12O5S  (CCO-CYTOSOL)

2. 3-(3'-methylthio)propylmalate oxidoreductase (decarboxylating) (RXNQT-4165)
   3-(3+-methylthio)propylmalate: C8H12O5S → H+: H + 2-oxo-6-methylthiohexanoate: C7H11O3S + CO2: CO2  (CCO-CYTOSOL)

3. 2-(3'-methylthio)butylmalate hydroxymutase (RXNQT-4167)
   2-(4+-methylthio)butylmalate: C9H14O5S → 3-(4+-methylthio)butylmalate: C9H14O5S  (CCO-CYTOSOL)

4. 3-(4'-methylthio)butylmalate oxidoreductase (decarboxylating) (RXNQT-4168)
   3-(4+-methylthio)butylmalate: C9H14O5S → H+: H + 2-oxo-7-methylthioheptanoate: C8H13O3S + CO2: CO2  (CCO-CYTOSOL)

5. 2-(3'-methylthio)pentylmalate hydroxymutase (RXNQT-4170)
   2-(5+-methylthio)pentylmalate: C10H16O5S → 3-(5+-methylthio)pentylmalate: C10H16O5S  (CCO-CYTOSOL)

6. 3-(5'-methylthio)pentylmalate oxidoreductase (decarboxylating) (RXNQT-4171)
   3-(5+-methylthio)pentylmalate: C10H16O5S → H+: H + 2-oxo-8-methylthiooctanoate: C9H15O3S + CO2: CO2  (CCO-CYTOSOL)

7. 2-(3'-methylthio)hexylmalate hydroxymutase (RXNQT-4173)
   2-(6+-methylthio)hexylmalate: C11H18O5S → 3-(6+-methylthio)hexylmalate: C11H18O5S  (CCO-CYTOSOL)

8. 3-(6'-methylthio)hexylmalate oxidoreductase (decarboxylating) (RXNQT-4174)
   3-(6+-methylthio)hexylmalate: C11H18O5S → H+: H + 2-oxo-9-methylthiononanoate: C10H17O3S + CO2: CO2  (CCO-CYTOSOL)

9. 2-(3'-methylthio)heptylmalate hydroxymutase (RXNQT-4176)
   2-(7+-methylthio)heptylmalate: C12H20O5S → 3-(7+-methylthio)heptylmalate: C12H20O5S  (CCO-CYTOSOL)

10. 3-(7'-methylthio)heptylmalate oxidoreductase (decarboxylating) (RXNQT-4178)
   3-(7+-methylthio)heptylmalate: C12H20O5S → H+: H + 2-oxo-10-methylthiodecanoate: C11H19O3S + CO2: CO2  (CCO-CYTOSOL)

11. 2-(2'-methylthio)ethylmalate hydroxymutase (RXN-2203)
   2-(2+-methylthio)ethylmalic-acid: C7H10O5S → 3-(2+-methylthio)ethylmalic-acid: C7H10O5S  (CCO-CYTOSOL)